SRR9219865.asm1 (Gibbons-Lab/2021_microbiome_course_data): Nucleotides
Organism: an organism or community that the file does not name
7 reactions and 7 genes.
The model file names no subsystems; reactions are grouped by the subsystem or pathway that their identifiers have in BiGG, VMH, KEGG or MetaCyc, so a group may be only a fragment of its pathway.

1. Adenylate kinase (d form) (ADKd)
   DAMP + DATP ⇌ 2 DADP  (cytosol)
   Genes: k141_1457_6

2. 3'-Phospho-5'-adenylyl sulfate 3'-phosphohydrolase (BPNT2), EC 3.1.3.7
   H2O + 3'-Phosphoadenylyl sulfate → Adenosine 5'-phosphosulfate + Phosphate  (cytosol)
   Genes: k141_97_18

3. Adenylate kinase (CPK1)
   CMP + CTP ⇌ 2 CDP  (cytosol)
   Genes: k141_1457_6

4. Adenylate kinase (CYTK2_1)
   CTP + DCMP ⇌ CDP + DCDP  (cytosol)
   Genes: k141_1457_6

5. Nucleoside-diphosphatase (dUDP) (NDP8), EC 3.6.1.23
   DUDP + H2O → DUMP + H+ + Phosphate  (cytosol)
   Genes: k141_1237_26

6. Nucleoside-diphosphate kinase (ATP dIDP) (NDPK10), EC 2.7.4.6
   ATP + DIDP; 2'-deoxyinosine-5'-diphosphate(3-) ⇌ ADP + DITP(4-)  (cytosol)
   Genes: k141_807_65

7. Sulfate adenylyltransferase (SADT), EC 2.7.7.4
   ATP + H+ + Sulfate → Adenosine 5'-phosphosulfate + Diphosphate  (cytosol)
   Genes: k141_244_97 or (k141_244_98 and k141_244_99)

Genes: k141_1457_6, k141_97_18, k141_1237_26, k141_807_65, k141_244_97, k141_244_98, k141_244_99